Organism: Bos taurus
Category: Metabolite Pathway / Metabolic
Propagated by homology from SMP0026885

Description
A triglyceride (TG, triacylglycerol, TAG, or triacylglyceride) is an ester derived from glycerol and three fatty acids. Triglycerides are the main constituents of body fat in humans and other animals, as well as vegetable fat. They are also present in the blood to enable the bidirectional transference of adipose fat and blood glucose from the liver, and are a major component of human skin oils. (Wikipedia) De novo biosynthesis of triglycerides is also known as the phosphatidic acid pathway, and it is mainly associated with the liver and adipose tissue. All membrane-localized enzymes are coloured dark green in the image. First, dihydroxyacetone phosphate (or glycerone phosphate) from glycolysis is used by the cytosolic enzyme glycerol-3-phosphate dehydrogenase [NAD(+)] to synthesize sn-glycerol 3-phosphate. Second, the mitochondrial outer membrane enzyme glycerol-3-phosphate acyltransferase esterifies an acyl-group to the sn-1 position of sn-glycerol 3-phosphate to form 1-acyl-sn-glycerol 3-phosphate (lysophosphatidic acid or LPA). The next three steps are localized to the endoplasmic reticulum membrane. The enzyme 1-acyl-sn-glycerol-3-phosphate acyltransferase converts LPA into phosphatidic acid (1,2-diacyl-sn-glycerol 3-phosphate) by esterifying an acyl-group to the sn-2 position of the glycerol backbone. Next, magnesium-dependent phosphatidate phosphatase catalyzes the conversion of phosphatidic acid into diacylglycerol. Last, the enzyme diacylglycerol O-acyltransferase synthesizes triacylglycerol from diacylglycerol and a fatty acyl-CoA.

Reactions among these elements
1. Dihydroxyacetone phosphate + NADH => Glycerol 3-phosphate + NAD; enzyme: Glycerol-3-phosphate dehydrogenase [NAD(+)], cytoplasmic (GPD1)
2. Decanoyl-CoA + Glycerol 3-phosphate => Coenzyme A + LysoPA(10:0/0:0); enzyme: Glycerol-3-phosphate acyltransferase (GNPAT), glycerol-3-phosphate acyltransferase
3. LysoPA(10:0/0:0) + Docosanoyl-CoA => Coenzyme A + PA(10:0/22:0); enzyme: 1-Acyl-sn-glycerol-3-phosphate acyltransferase (AGPAT1)
4. PA(10:0/22:0) + Water => DG(10:0/22:0/0:0) + Phosphate; enzyme: Phosphatidate phosphatase
5. DG(10:0/22:0/0:0) + Pentadecanoyl-CoA => TG(10:0/22:0/15:0) + Coenzyme A; enzyme: Diacylglycerol O-acyltransferase

Proteins
Glycerol-3-phosphate dehydrogenase [NAD(+)], cytoplasmic (GPD1, Q5EA88)

Metabolites
Coenzyme A; Decanoyl-CoA; DG(10:0/22:0/0:0); Dihydroxyacetone phosphate; Docosanoyl-CoA; Glycerol 3-phosphate; Hydrogen Ion; LysoPA(10:0/0:0); NAD; NADH; PA(10:0/22:0); Pentadecanoyl-CoA; Phosphate; TG(10:0/22:0/15:0); Water

References
PMID 16305752, PMID 16276094, PMID 11860120, PMID 19393038, PMID 11827942, PMID 12077321

Pathway: De Novo Triacylglycerol Biosynthesis TG(10:0/22:0/15:0) (SMP0158696)